blankName (saracardoso/Metabolic_Models): Lysine metabolism
Organism: Homo sapiens
37 reactions and 46 genes.

- 2-oxoadipate + CoA + NAD+ => CO2 + glutaryl-CoA + NADH in the mitochondria. MAR04239 (EC 1.2.4.2), encoded by DLD and OGDH and DLST. PMID 10676873.
- FAD + glutaryl-CoA => FADH2 + Trans-Delta-2-Glutaryl Coenzyme A in the mitochondria. Acyl Coenzyme A Dehydrogenase for Glutaryl Coenzyme A, Forming Trans-Delta-2-Glutaryl Coenzyme A, no gene assigned. PMID 16573641, 18348873, 16111821.
- H2O + Trans-Delta-2-Glutaryl Coenzyme A => 3-Hydroxy-Glutaryl Coenzyme A in the mitochondria. Acyl Coenzyme A Dehydrogenase for Glutaryl Coenzyme A, Forming 3-Hydroxy-Glutaryl Coenzyme A, no gene assigned. PMID 16573641, 18348873, 16111821.
- H2O + 3-Hydroxy-Glutaryl Coenzyme A => CoA + H+ + 3-Hydroxy-Glutarate in the mitochondria. Formation of 3-Hydroxy-Glutarate, no gene assigned. PMID 16573641, 18348873, 16111821.
- FAD + glutaryl-CoA => FADH2 + Glutaconyl Coenzyme A in the mitochondria. Formation of Glutaconyl Coenzyme A, no gene assigned. PMID 16573641, 18348873, 16111821, 15922108. Closed in the default model.
- H2O + Glutaconyl Coenzyme A => CoA + H+ + Glutaconate in the mitochondria. Formation of Glutaconic Acid, no gene assigned. PMID 16573641, 18348873, 16111821, 15922108. Closed in the default model.
- 2-oxoadipate + glutamate => AKG + L-2-aminoadipate in the cytosol. MAR04596 (EC 2.6.1.39), encoded by AADAT. PMID 8087205. Closed in the default model.
- AKG + N6,N6,N6-trimethyl-L-lysine + O2 => 3-hydroxy-N6,N6,N6-trimethyl-L-lysine + CO2 + succinate in the cytosol. MAR06979 (EC 1.14.11.8), encoded by TMLHE.
- 3-hydroxy-N6,N6,N6-trimethyl-L-lysine + H+ => 4-trimethylammoniobutanal + glycine in the cytosol. MAR06980 (EC 2.1.2.1), encoded by SHMT2.
- 4-trimethylammoniobutanal + H2O + NAD+ => gamma-butyrobetaine + 2 H+ + NADH in the cytosol. MAR06981 (EC 1.2.1.47), encoded by ALDH9A1.
- AKG + gamma-butyrobetaine + O2 => CO2 + L-carnitine + succinate in the cytosol. MAR06982 (EC 1.4.11.1), encoded by BBOX1. Closed in the default model.
- 2-oxoadipate + H+ + lipoamide => CO2 + S-glutaryldihydrolipoamide in the mitochondria. MAR04599 (EC 1.2.4.2), encoded by OGDH or DHTKD1 or OGDHL. PMID 10676873. Closed in the default model.
- CoA + S-glutaryldihydrolipoamide => dihydrolipoamide + glutaryl-CoA in the mitochondria. MAR06415 (EC 2.3.1.61), encoded by DLST. PMID 9620315. Closed in the default model.
- 1-piperideine-6-carboxylate + H+ + H2O => 2-aminoadipate 6-semialdehyde in the cytosol. MAR04740 (EC 1.14.17.1), no gene assigned. PMID 3443096, 3443096, 7759508, 7759508, 9763470, 3443096, 7759508, 3443096, 9763470, 7759508, 3443096, 9763470, 7759508, 9763470, 3443096, 9763470, 7759508, 3443096, 3443096, 9763470, 7759508, 9763470, 7759508, 3443096, 9763470, 7759508, 3443096, 9763470, 7759508, 9763470. Closed in the default model.
- 2-aminoadipate 6-semialdehyde + H2O + NAD+ => 2 H+ + L-2-aminoadipate + NADH in the cytosol. MAR04737 (EC 1.2.1.31), encoded by ALDH7A1. PMID 2160277.
- H2O + lysine + O2 => 6-amino-2-oxohexanoate + H+ + H2O2 + NH3 in the peroxisome. MAR08017, no gene assigned.
- 6-amino-2-oxohexanoate => delta1-piperideine-2-carboxylate + H2O in the peroxisome. MAR08018, no gene assigned.
- delta1-piperideine-2-carboxylate + H+ + NADH => L-pipecolate + NAD+ in the peroxisome. MAR08019, no gene assigned.
- L-pipecolate + O2 => 1-piperideine-6-carboxylate + H+ + H2O2 in the peroxisome. MAR08021 (EC 1.5.3.1, 1.5.3.7), encoded by PIPOX. Closed in the default model.
- [protein]-L-lysine + SAM => H+ + histone-N6-methyl-L-lysine + SAH in the nucleus. MAR08025 (EC 2.1.1.43), encoded by (KMT2C and KMT2B) or (KMT2C and KMT2D) or KMT2E or SETD1A or SUV39H1 or DOT1L or EZH2 or EZH1 or NSD2 or KMT5B or ASH1L or KMT2A or KMT5C or SETDB2 or SETD1B or SETDB1 or SETD7 or NSD3 or SUV39H2 or NSD1 or SETMAR or EHMT1 or SETD2 or KMT5A or EHMT2.
- histone-N6-methyl-L-lysine + SAM => [protein]-N6,N6-dimethyl-L-lysine + H+ + SAH in the nucleus. MAR08026 (EC 2.1.1.43), encoded by (KMT2C and KMT2B) or (KMT2C and KMT2D) or KMT2E or SETD1A or SUV39H1 or DOT1L or EZH2 or EZH1 or NSD2 or KMT5B or ASH1L or KMT2A or KMT5C or SETDB2 or SETD1B or SETDB1 or SETD7 or NSD3 or SUV39H2 or NSD1 or SETMAR or EHMT1 or SETD2 or KMT5A or EHMT2.
- [protein]-N6,N6-dimethyl-L-lysine + SAM => [protein]-N6,N6,N6-trimethyl-L-lysine + H+ + SAH in the nucleus. MAR08027 (EC 2.1.1.43), encoded by (KMT2C and KMT2B) or (KMT2C and KMT2D) or KMT2E or SETD1A or SUV39H1 or DOT1L or EZH2 or EZH1 or NSD2 or KMT5B or ASH1L or KMT2A or KMT5C or SETDB2 or SETD1B or SETDB1 or SETD7 or NSD3 or SUV39H2 or NSD1 or SETMAR or EHMT1 or SETD2 or KMT5A or EHMT2.
- [protein]-N6,N6,N6-trimethyl-L-lysine + H2O => H+ + N6,N6,N6-trimethyl-L-lysine + [protein] in the endoplasmic reticulum. MAR08029 (EC 3.4.21.89, 3.4.-.-), encoded by SPCS1 and SPCS2 and SPCS3 and SEC11A and SEC11C.
- 2-oxoadipate + H+ + NADH => NAD+ + 2-Hydroxyadipic Acid in the cytosol. Hydroxylation of 2-Oxoadipate (EC 1.1.1.172), no gene assigned. PMID 21962087. Closed in the default model.
- H2O + Acetyl-L-Lysine => acetate + lysine in the cytosol. Hydrolysis of Acetyl-Lysine (EC 3.5.1.17), no gene assigned. PMID 21962087. Closed in the default model.
- [protein] + lysine => [protein]-L-lysine + H2O in the cytosol. MAR06974, no gene assigned.
- [protein]-L-lysine + SAM => [protein]-N6-methyl-L-lysine + H+ + SAH in the cytosol. MAR06975 (EC 2.1.1.43), encoded by (KMT2C and KMT2B) or (KMT2C and KMT2D) or KMT2E or SETD1A or SUV39H1 or DOT1L or NSD2 or KMT5B or ASH1L or KMT2A or KMT5C or SETDB2 or SETD1B or SETDB1 or SETD7 or NSD3 or SUV39H2 or NSD1 or SETMAR or EHMT1 or SETD2 or KMT5A or SMYD3 or EHMT2.
- [protein]-N6-methyl-L-lysine + SAM => [protein]-N6,N6-dimethyl-L-lysine + H+ + SAH in the cytosol. MAR06976 (EC 2.1.1.43), encoded by (KMT2C and KMT2B) or (KMT2C and KMT2D) or KMT2E or SETD1A or SUV39H1 or DOT1L or NSD2 or KMT5B or ASH1L or KMT2A or KMT5C or SETDB2 or SETD1B or SETDB1 or SETD7 or NSD3 or SUV39H2 or NSD1 or SETMAR or EHMT1 or SETD2 or KMT5A or SMYD3 or EHMT2.
- [protein]-N6,N6-dimethyl-L-lysine + SAM => [protein]-N6,N6,N6-trimethyl-L-lysine + H+ + SAH in the cytosol. MAR06977 (EC 2.1.1.43), encoded by (KMT2C and KMT2B) or (KMT2C and KMT2D) or KMT2E or SETD1A or SUV39H1 or DOT1L or NSD2 or KMT5B or ASH1L or KMT2A or KMT5C or SETDB2 or SETD1B or SETDB1 or SETD7 or NSD3 or SUV39H2 or NSD1 or SETMAR or EHMT1 or SETD2 or KMT5A or SMYD3 or EHMT2.
- [protein]-N6,N6,N6-trimethyl-L-lysine + H2O => [protein] + H+ + N6,N6,N6-trimethyl-L-lysine in the cytosol. MAR06978 (EC 3.4.21.89, 3.4.-.-), encoded by SPCS1 and SPCS2 and SPCS3 and SEC11A and SEC11C.
- carbamoyl-phosphate + lysine <=> H+ + Pi + Homocitrulline in the cytosol. Formation of Homocitrulline (EC 2.1.3.8), no gene assigned. PMID 21962087.
- acetyl-CoA + lysine => CoA + H+ + Acetyl-L-Lysine in the mitochondria. Acetylation of Lysine, no gene assigned. PMID 21962087. Closed in the default model.
- AKG + H+ + lysine + NADPH => H2O + NADP+ + saccharopine in the mitochondria. MAR04288 (EC 1.5.1.8), encoded by AASS. Closed in the default model.
- H2O + NAD+ + saccharopine => 2-aminoadipate 6-semialdehyde + glutamate + H+ + NADH in the mitochondria. MAR04667 (EC 1.5.1.9), encoded by AASS or SCCPDH. PMID 235294, 4774398. Closed in the default model.
- 2-aminoadipate 6-semialdehyde + H2O + NAD+ => 2 H+ + L-2-aminoadipate + NADH in the mitochondria. MAR04739 (EC 1.2.1.31), encoded by ALDH7A1. Closed in the default model.
- 2-oxoadipate + glutamate <=> AKG + L-2-aminoadipate in the mitochondria. MAR04597 (EC 2.6.1.39), encoded by AADAT. PMID 8087205.
- H2O + NADP+ + saccharopine => 2-aminoadipate 6-semialdehyde + glutamate + H+ + NADPH in the mitochondria. MAR04668 (EC 1.5.1.10), encoded by AASS. PMID 2117549. Closed in the default model.